# Cardiolipin Biosynthesis CL(10:0/i-12:0/i-14:0/i-16:0) (SMP0180499, PW182191)

Organism: Homo sapiens
Category: Metabolic

## Description
Cardiolipin (CL) is an important component of the inner mitochondrial membrane where it constitutes about 20% of the total lipid composition. It is essential for the optimal function of numerous enzymes that are involved in mitochondrial energy metabolism (Wikipedia). Cardiolipin biosynthesis occurs mainly in the mitochondria, but there also exists an alternative synthesis route for CDP-diacylglycerol that takes place in the endoplasmic reticulum. This second route may supplement this pathway. All membrane-localized enzymes are coloured dark green in the image. First, dihydroxyacetone phosphate (or glycerone phosphate) from glycolysis is used by the cytosolic enzyme glycerol-3-phosphate dehydrogenase [NAD(+)] to synthesize sn-glycerol 3-phosphate. Second, the mitochondrial outer membrane enzyme glycerol-3-phosphate acyltransferase esterifies an acyl-group to the sn-1 position of sn-glycerol 3-phosphate to form 1-acyl-sn-glycerol 3-phosphate (lysophosphatidic acid or LPA). Third, the enzyme 1-acyl-sn-glycerol-3-phosphate acyltransferase converts LPA into phosphatidic acid (PA or 1,2-diacyl-sn-glycerol 3-phosphate) by esterifying an acyl-group to the sn-2 position of the glycerol backbone. PA is then transferred to the inner mitochondrial membrane to continue cardiolipin synthesis. Fourth, magnesium-dependent phosphatidate cytidylyltransferase catalyzes the conversion of PA into CDP-diacylglycerol. Fifth, CDP-diacylglycerol--glycerol-3-phosphate 3-phosphatidyltransferase synthesizes phosphatidylglycerophosphate (PGP). Sixth, phosphatidylglycerophosphatase and protein-tyrosine phosphatase dephosphorylates PGP to form phosphatidylglycerol (PG). Last, cardiolipin synthase catalyzes the synthesis of cardiolipin by transferring a phosphatidyl group from a second CDP-diacylglycerol to PG. It requires a divalent metal cation cofactor.

## Proteins
Glycerol-3-phosphate dehydrogenase [NAD(+)], cytoplasmic (GPD1, P21695); 1-Acyl-sn-glycerol-3-phosphate acyltransferase epsilon (AGPAT5, Q9NUQ2); Phosphatidate cytidylyltransferase 2 (CDS2, O95674); CDP-diacylglycerol--glycerol-3-phosphate 3-phosphatidyltransferase, mitochondrial (PGS1, Q32NB8); Phosphatidylglycerophosphatase and protein-tyrosine phosphatase 1 (PTPMT1, Q8WUK0); Cardiolipin synthase (CRLS1, Q9UJA2); Glycerol-3-phosphate acyltransferase

## Genes in the diagram
GPAM

## Metabolites
CDP-DG(i-14:0/i-16:0); Coenzyme A; Cytidine monophosphate; Cytidine triphosphate; Decanoyl-CoA; Dihydroxyacetone phosphate; Glycerol 3-phosphate; Hydrogen Ion; Isododecanoyl-CoA; LysoPA(10:0/0:0); NAD; NADH; PA(10:0/i-12:0); PG(16:0/16:0); Phosphate; Pyrophosphate; Water

## Reactions among these elements
1. Dihydroxyacetone phosphate + NADH => Glycerol 3-phosphate + NAD; enzyme: Glycerol-3-phosphate dehydrogenase [NAD(+)], cytoplasmic (GPD1)
2. Decanoyl-CoA + Glycerol 3-phosphate => Coenzyme A + LysoPA(10:0/0:0); enzyme: Glycerol-3-phosphate acyltransferase (GPAM), glycerol-3-phosphate acyltransferase
3. LysoPA(10:0/0:0) + Isododecanoyl-CoA => Coenzyme A + PA(10:0/i-12:0); enzyme: 1-Acyl-sn-glycerol-3-phosphate acyltransferase epsilon

## References
PMID 16678169, PMID 21173190, PMID 22409430, PMID 18238778, PMID 16460752, PMID 24549054, PMID 7772607, PMID 14702039, PMID 17974005